Organism: Bos taurus
Category: Metabolite Pathway / Metabolic
Propagated by homology from SMP0017837

Reactions among these elements:
1. Dihydroxyacetone phosphate + NADH => Glycerol 3-phosphate + NAD; enzyme: Glycerol-3-phosphate dehydrogenase [NAD(+)], cytoplasmic (GPD1)
2. LysoPA(16:0/0:0) + Oleoyl-CoA => Coenzyme A + PA(16:0/18:1(9Z)); enzyme: 1-Acyl-sn-glycerol-3-phosphate acyltransferase (AGPAT1)
3. PA(16:0/18:1(9Z)) + Water => DG(16:0/18:1(9Z)/0:0) + Phosphate; enzyme: Phosphatidate phosphatase
4. DG(16:0/18:1(9Z)/0:0) + Palmitoleyl-CoA => TG(16:0/18:1(9Z)/16:1(9Z)) + Coenzyme A; enzyme: Diacylglycerol O-acyltransferase

Proteins:
Glycerol-3-phosphate dehydrogenase [NAD(+)], cytoplasmic (GPD1, Q5EA88)

Metabolites:
Coenzyme A; DG(16:0/18:1(9Z)/0:0); Dihydroxyacetone phosphate; Glycerol 3-phosphate; Hydrogen Ion; LysoPA(16:0/0:0); NAD; NADH; Oleoyl-CoA; PA(16:0/18:1(9Z)); Palmitoleyl-CoA; Phosphate; TG(16:0/18:1(9Z)/16:1(9Z)); Water

Description:
A triglyceride (TG, triacylglycerol, TAG, or triacylglyceride) is an ester derived from glycerol and three fatty acids. Triglycerides are the main constituents of body fat in humans and other animals, as well as vegetable fat. They are also present in the blood to enable the bidirectional transference of adipose fat and blood glucose from the liver, and are a major component of human skin oils. (Wikipedia) De novo biosynthesis of triglycerides is also known as the phosphatidic acid pathway, and it is mainly associated with the liver and adipose tissue. All membrane-localized enzymes are coloured dark green in the image. First, dihydroxyacetone phosphate (or glycerone phosphate) from glycolysis is used by the cytosolic enzyme glycerol-3-phosphate dehydrogenase [NAD(+)] to synthesize sn-glycerol 3-phosphate. Second, the mitochondrial outer membrane enzyme glycerol-3-phosphate acyltransferase esterifies an acyl-group to the sn-1 position of sn-glycerol 3-phosphate to form 1-acyl-sn-glycerol 3-phosphate (lysophosphatidic acid or LPA). The next three steps are localized to the endoplasmic reticulum membrane. The enzyme 1-acyl-sn-glycerol-3-phosphate acyltransferase converts LPA into phosphatidic acid (1,2-diacyl-sn-glycerol 3-phosphate) by esterifying an acyl-group to the sn-2 position of the glycerol backbone. Next, magnesium-dependent phosphatidate phosphatase catalyzes the conversion of phosphatidic acid into diacylglycerol. Last, the enzyme diacylglycerol O-acyltransferase synthesizes triacylglycerol from diacylglycerol and a fatty acyl-CoA.

References:
PMID 16305752, PMID 16276094, PMID 11860120, PMID 19393038, PMID 11827942, PMID 12077321

Pathway: De Novo Triacylglycerol Biosynthesis TG(16:0/18:1(9Z)/16:1(9Z)) (SMP0151923)